AGORA2 Clostridium clostridioforme 90A4: Glutamate metabolism
Organism: Clostridium clostridioforme 90A4
10 reactions and 28 genes.

- 2-Oxoglutarate + D-alanine ⇌ D-Glutamate + Pyruvate in the cytosol. D-alanine transaminase (EC 2.6.1.21), encoded by HMPREF1081_RS02665.
- D-Glutamate ⇌ 5-Oxo-D-proline + Water in the cytosol. D-Glutamate hydro-lyase (cyclizing), encoded by WP_002586828.1 or HMPREF1081_RS23070.
- D-Glutamate ⇌ L-glutamate in the cytosol. glutamate racemase (EC 5.1.1.3), encoded by WP_038259373.1 or WP_002586277.1 or HMPREF1081_RS20455 or HMPREF1081_RS20440.
- ATP + L-glutamate + proton ⇌ ADP + L-Glutamyl 1-phosphate in the cytosol. ATP:L-glutamate 1-phosphotransferase, encoded by HMPREF1081_RS07805 or WP_002583281.1 or WP_002584464.1.
- ATP + L-glutamate + Ammonium → ADP + L-glutamine + proton + hydrogenphosphate in the cytosol. Glutamine Synthetase (EC 6.3.1.2), encoded by 999405.4.1488_18.peg or 999405.4.3930_19.peg.
- 2 L-glutamate + Nicotinamide adenine dinucleotide phosphate ⇌ 2-Oxoglutarate + L-glutamine + proton + Nicotinamide adenine dinucleotide phosphate - reduced in the cytosol. L-Glutamate:NADP+ oxidoreductase (transaminating) (EC 1.4.1.13), encoded by (HMPREF1081_RS07965 or HMPREF1081_RS26880 or HMPREF1081_RS02595) and (HMPREF1081_RS03795 or HMPREF1081_RS26885 or HMPREF1081_RS07650 or HMPREF1081_RS25895).
- L-glutamate + Water + Nicotinamide adenine dinucleotide phosphate ⇌ 2-Oxoglutarate + proton + Nicotinamide adenine dinucleotide phosphate - reduced + Ammonium in the cytosol. glutamate dehydrogenase (NADP) (EC 1.4.1.4), encoded by 999405.4.4462.peg or 999405.4.4472_8.peg.
- 2-Oxoglutarate + L-glutamine + proton + Nicotinamide adenine dinucleotide - reduced → 2 L-glutamate + Nicotinamide adenine dinucleotide in the cytosol. glutamate synthase (NADH2) (EC 1.4.1.13), encoded by 999405.4.2465_2.peg or 999405.4.2695_1.peg or 999405.4.2696_2.peg or 999405.4.3146_1.peg or 999405.4.3399_2.peg or 999405.4.4233_2.peg.
- L-glutamate + proton → 4-Aminobutanoate + Carbon dioxide in the cytosol. Glutamate Decarboxylase (EC 4.1.1.15), encoded by HMPREF1081_RS05630.
- L-glutamate + Water + Nicotinamide adenine dinucleotide → 2-Oxoglutarate + proton + Nicotinamide adenine dinucleotide - reduced + Ammonium in the cytosol. glutamate dehydrogenase (NAD) (EC 1.4.1.4), encoded by 999405.4.4462.peg.